SRR22360817_bin.27 (ParkinsonLab/Chicken_microbiome): Exchange and demand reactions
Organism: an organism or community that the file does not name
144 reactions.

Boundary reactions, extracellular space, both ways: Phosphate; L-Glutamate; Mn2+; Zn2+; L-Lysine; Sulfate; L-Arginine; Choline; Galactose; L-Histidine; L-Proline; Co2+; Xylose; L-Valine; L-Threonine; L-Arabinose; fe3; L-Alanine; Na+; BIOT; L-Cysteine; Ca2+; Cu2+; Fe2+; Glycine; K+; L-Asparagine; Cl-; Myristic acid; Palmitate; hexadecenoate; ocdca; octadecenoate; Mg; L-Serine; D-Mannose; Stachyose; Folate; Maltotridecaose-e0; Maltooctaose-e0; Maltohexaose-e0; Maltoundecaose-e0; Cellulose-e0; Urea; L-Methionine; L-Tryptophan; L-Isoleucine; L-Leucine; L-Phenylalanine; L-Tyrosine; Thiamin; Riboflavin; PAN; Glucuronate; N-Acetyl-D-glucosamine.
Boundary reactions, extracellular space, leaves the system: D-Glucose; Heme; L-Aspartate; L-Glutamine; Ornithine; D-Ribose; Putrescine; Maltose; Ni2+; Spermidine; H2S2O3; H+; Cytidine; Guanosine; Citrate; Inosine; Adenosine; Cd2+; CELB; D-Fructose; GLUM; L-Inositol; LACT; Amylotriose; Molybdate; L-Rhamnose; Xanthosine; L-Fucose; Deoxyguanosine; Decanoate; ddca; tetradecenoate; Hexanoate; octanoate; Hg2+; Maltotetraose; Pb; D-Arabinose; Maltoheptaose; TRHL; Maltodextrin; GABA; D-Mannitol; Deoxycholate; beta-Lactose; Lacto-N-biose; H2O; Cholate; (5beta,7alpha,12alpha)-7,12-dihydroxy-3-oxocholan-24-oate; (3beta,5beta,7alpha,12alpha)-3,7,12-trihydroxycholan-24-oate; Xylan-b-1-4-e0; NH3; CO2; O2; 5-Methylthio-D-ribose; Acetate; Propionate; (R)-1,2-Propanediol; 1,2-Propanediol; Acetaldehyde; HCN; DMSO; Methyl sulfide; Ethanol; Formaldehyde; D-Glyceraldehyde; H2O2; H2S; H2; indol; Nitrous oxide; NO; Propanal; (CH3)3NO; MTTL; Methane; CO; Methanol; N2; hn; n-Butanol; Acetone; 1,3-Propanediol; Succinate; GTP; Uracil; CoA.
Boundary reactions, cytosol, leaves the system: p-Cresol; Biomass.